One subsystem of Path2Models BMID000000140606, a genome-scale metabolic model of Actinobacillus pleuropneumoniae serotype 7 (strain AP76): 44 reactions and 14 genes.
The model assigns no subsystems; reactions are grouped by the KEGG pathway of their KEGG reaction, so a group may be only a fragment of its pathway. Arrows are two-way because the pipeline did not curate directions.

1. Hexadecanoyl-[acyl-carrier protein]:malonyl-CoA C-acyltransferase(decarboxylating, oxoacyl- and enoyl-reducing), EC 1.3.1.9, 2.3.1.86
   H(+) + NADH(2-) + trans-Hexadec-2-enoyl-[acp] ⇌ NAD(+) + palmitoyl-[acyl-carrier protein]  (intracellular)
   Genes: APP7_0850 or APP7_0798
   KEGG R04969

2. R07762, EC 2.3.1.179, 2.3.1.199, 2.3.1.41
   CO(2) + 3-Oxostearoyl-[acp] + holo-[acyl-carrier protein] ⇌ carboxyacetyl-[acyl-carrier protein] + palmitoyl-[acyl-carrier protein]  (intracellular)
   Genes: APP7_1112
   KEGG R07762

3. Hexadecanoyl-[acyl-carrier protein:malonyl-CoA C-acyltransferase(decarboxylating, oxoacyl- and enoyl-reducing and thioester-hydrolysing), EC 1.3.1.10, 2.3.1.85
   H(+) + trans-Hexadec-2-enoyl-[acp] + NADPH ⇌ NADP(+) + palmitoyl-[acyl-carrier protein]  (intracellular)
   Genes: APP7_0798 or APP7_0850
   KEGG R04970

4. R07763, EC 1.1.1.100
   H(+) + 3-Oxostearoyl-[acp] + NADPH ⇌ 3-Hydroxyoctadecanoyl-[acp] + NADP(+)  (intracellular)
   Genes: APP7_2079
   KEGG R07763

5. R07764, EC 4.2.1.134
   H2O + (2E)-Octadecenoyl-[acp] ⇌ 3-Hydroxyoctadecanoyl-[acp]  (intracellular)
   Genes: APP7_0432
   KEGG R07764

6. (3R)-3-Hydroxypalmitoyl-[acyl-carrier-protein]:NADP+ oxidoreductase, EC 1.1.1.100, 2.3.1.85, 2.3.1.86
   H(+) + 3-oxopalmitoyl-[acyl-carrier protein] + NADPH ⇌ (3R)-3-Hydroxypalmitoyl-[acyl-carrier protein] + NADP(+)  (intracellular)
   Genes: APP7_2079
   KEGG R04543

7. (3R)-3-Hydroxypalmitoyl-[acyl-carrier-protein] hydro-lyase, EC 2.3.1.85, 2.3.1.86, 4.2.1.59, 4.2.1.61
   H2O + trans-Hexadec-2-enoyl-[acp] ⇌ (3R)-3-Hydroxypalmitoyl-[acyl-carrier protein]  (intracellular)
   Genes: APP7_0432 or APP7_1976
   KEGG R04544

8. (3R)-3-Hydroxytetradecanoyl-[acyl-carrier-protein]:NADP+ oxidoreductase, EC 1.1.1.100, 2.3.1.85, 2.3.1.86
   H(+) + 3-Oxotetradecanoyl-[acp] + NADPH ⇌ (3R)-3-Hydroxytetradecanoyl-[acyl-carrier protein] + NADP(+)  (intracellular)
   Genes: APP7_2079
   KEGG R04566

9. (3R)-3-Hydroxypalmitoyl-[acyl-carrier-protein] hydro-lyase, EC 2.3.1.85, 2.3.1.86, 4.2.1.59, 4.2.1.61
   H2O + trans-Tetradec-2-enoyl-[acp] ⇌ (3R)-3-Hydroxytetradecanoyl-[acyl-carrier protein]  (intracellular)
   Genes: APP7_0432 or APP7_1976
   KEGG R04568

10. (3R)-3-Hydroxydodecanoyl-[acyl-carrier-protein]:NADP+ oxidoreductase, EC 1.1.1.100, 2.3.1.85, 2.3.1.86
   H(+) + 3-Oxododecanoyl-[acp] + NADPH ⇌ (R)-3-Hydroxydodecanoyl-[acp] + NADP(+)  (intracellular)
   Genes: APP7_2079
   KEGG R04964

11. (3R)-3-Hydroxybutanoyl-[acyl-carrier-protein] hydro-lyase, EC 2.3.1.85, 2.3.1.86, 4.2.1.58, 4.2.1.59, 4.2.1.60, 4.2.1.61
   H2O + trans-Dodec-2-enoyl-[acp] ⇌ (R)-3-Hydroxydodecanoyl-[acp]  (intracellular)
   Genes: APP7_0432 or APP7_1976
   KEGG R04965

12. (3R)-3-Hydroxydecanoyl-[acyl-carrier-protein]:NADP+ oxidoreductase, EC 1.1.1.100, 2.3.1.85, 2.3.1.86
   H(+) + 3-Oxodecanoyl-[acp] + NADPH ⇌ (3R)-3-Hydroxydecanoyl-[acyl-carrier protein] + NADP(+)  (intracellular)
   Genes: APP7_2079
   KEGG R04534

13. (3R)-3-Hydroxybutanoyl-[acyl-carrier-protein] hydro-lyase, EC 2.3.1.85, 2.3.1.86, 4.2.1.58, 4.2.1.59, 4.2.1.60, 4.2.1.61
   H2O + trans-Dec-2-enoyl-[acp] ⇌ (3R)-3-Hydroxydecanoyl-[acyl-carrier protein]  (intracellular)
   Genes: APP7_0432 or APP7_1976
   KEGG R04535

14. (3R)-3-Hydroxyoctanoyl-[acyl-carrier-protein]:NADP+ oxidoreductase, EC 1.1.1.100, 2.3.1.85, 2.3.1.86
   H(+) + 3-Oxooctanoyl-[acp] + NADPH ⇌ (3R)-3-Hydroxyoctanoyl-[acyl-carrier protein] + NADP(+)  (intracellular)
   Genes: APP7_2079
   KEGG R04536

15. (3R)-3-Hydroxybutanoyl-[acyl-carrier-protein] hydro-lyase, EC 2.3.1.85, 2.3.1.86, 4.2.1.58, 4.2.1.59, 4.2.1.61
   H2O + trans-Oct-2-enoyl-[acp] ⇌ (3R)-3-Hydroxyoctanoyl-[acyl-carrier protein]  (intracellular)
   Genes: APP7_0432 or APP7_1976
   KEGG R04537

16. (3R)-3-Hydroxyhexanoyl-[acyl-carrier-protein]:NADP+ oxidoreductase, EC 1.1.1.100, 2.3.1.85, 2.3.1.86
   H(+) + 3-Oxohexanoyl-[acp] + NADPH ⇌ (R)-3-Hydroxyhexanoyl-[acp] + NADP(+)  (intracellular)
   Genes: APP7_2079
   KEGG R04953

17. (3R)-3-Hydroxybutanoyl-[acyl-carrier-protein] hydro-lyase, EC 2.3.1.85, 2.3.1.86, 4.2.1.58, 4.2.1.59
   H2O + trans-Hex-2-enoyl-[acp] ⇌ (R)-3-Hydroxyhexanoyl-[acp]  (intracellular)
   Genes: APP7_0432 or APP7_1976
   KEGG R04954

18. (3R)-3-Hydroxybutanoyl-[acyl-carrier protein]:NADP+ oxidoreductase, EC 1.1.1.100, 2.3.1.85, 2.3.1.86
   H(+) + acetoacetyl-[acyl-carrier protein] + NADPH ⇌ NADP(+) + (3R)-3-Hydroxybutanoyl-[acyl-carrier protein]  (intracellular)
   Genes: APP7_2079
   KEGG R04533

19. (3R)-3-Hydroxybutanoyl-[acyl-carrier-protein] hydro-lyase, EC 4.2.1.58, 4.2.1.59
   H2O + But-2-enoyl-[acyl-carrier protein] ⇌ (3R)-3-Hydroxybutanoyl-[acyl-carrier protein]  (intracellular)
   Genes: APP7_0432 or APP7_1976
   KEGG R04428

20. Tetradecanoyl-[acyl-carrier protein]:malonyl-CoA C-acyltransferase(decarboxylating, oxoacyl- and enoyl-reducing and thioester-hydrolysing), EC 1.3.1.10, 2.3.1.85
   H(+) + trans-Tetradec-2-enoyl-[acp] + NADPH ⇌ NADP(+) + myristoyl-[acyl-carrier protein]  (intracellular)
   Genes: APP7_0798 or APP7_0850
   KEGG R04967

21. Tetradecanoyl-[acyl-carrier protein]:malonyl-CoA C-acyltransferase(decarboxylating, oxoacyl- and enoyl-reducing), EC 1.3.1.9, 2.3.1.86
   H(+) + NADH(2-) + trans-Tetradec-2-enoyl-[acp] ⇌ myristoyl-[acyl-carrier protein] + NAD(+)  (intracellular)
   Genes: APP7_0850 or APP7_0798
   KEGG R04966

22. Tetradecanoyl-[acyl-carrier protein]:malonyl-[acyl-carrier-protein] C-acyltransferase (decarboxylating), EC 2.3.1.179, 2.3.1.180, 2.3.1.41, 2.3.1.85, 2.3.1.86
   CO(2) + 3-oxopalmitoyl-[acyl-carrier protein] + holo-[acyl-carrier protein] ⇌ carboxyacetyl-[acyl-carrier protein] + myristoyl-[acyl-carrier protein]  (intracellular)
   Genes: APP7_1112
   KEGG R04968

23. Acyl-[acyl-carrier-protein]:malonyl-[acyl-carrier-protein] C-acyltransferase (decarboxylating), EC 2.3.1.179, 2.3.1.180, 2.3.1.41, 2.3.1.85, 2.3.1.86
   acetyl-[acyl-carrier protein] + carboxyacetyl-[acyl-carrier protein] ⇌ acetoacetyl-[acyl-carrier protein] + CO(2) + holo-[acyl-carrier protein]  (intracellular)
   Genes: APP7_1435 or APP7_1112
   KEGG R04355

24. acetyl-CoA:[acyl-carrier-protein] S-acetyltransferase, EC 2.3.1.179, 2.3.1.180, 2.3.1.38, 2.3.1.41, 2.3.1.85, 2.3.1.86
   CoA + acetyl-[acyl-carrier protein] ⇌ acetyl-CoA(4-) + holo-[acyl-carrier protein]  (intracellular)
   Genes: APP7_1435
   KEGG R01624

25. dodecanoyl-[acyl-carrier-protein]:malonyl-[acyl-carrier-protein] C-acyltransferase (decarboxylating), EC 2.3.1.179, 2.3.1.180, 2.3.1.41, 2.3.1.85, 2.3.1.86
   CO(2) + 3-Oxotetradecanoyl-[acp] + holo-[acyl-carrier protein] ⇌ carboxyacetyl-[acyl-carrier protein] + a dodecanoyl-[acp]  (intracellular)
   Genes: APP7_1112
   KEGG R04726

26. Dodecanoyl-[acyl-carrier protein]:malonyl-CoA C-acyltransferase(decarboxylating, oxoacyl- and enoyl-reducing), EC 1.3.1.9, 2.3.1.86
   H(+) + NADH(2-) + trans-Dodec-2-enoyl-[acp] ⇌ a dodecanoyl-[acp] + NAD(+)  (intracellular)
   Genes: APP7_0850 or APP7_0798
   KEGG R04724

27. Dodecanoyl-[acyl-carrier protein]: malonyl-CoA C-acyltransferase(decarboxylating, oxoacyl- and enoyl-reducing and thioester-hydrolysing), EC 1.3.1.10, 2.3.1.85
   H(+) + trans-Dodec-2-enoyl-[acp] + NADPH ⇌ NADP(+) + a dodecanoyl-[acp]  (intracellular)
   Genes: APP7_0798 or APP7_0850
   KEGG R04725

28. Dodecanoyl-[acyl-carrier-protein] hydrolase, EC 3.1.2.14, 3.1.2.21
   H2O + a dodecanoyl-[acp] ⇌ H(+) + laurate + holo-[acyl-carrier protein]  (intracellular)
   KEGG R04014

29. Decanoyl-[acyl-carrier protein]:malonyl-[acyl-carrier-protein] C-acyltransferase (decarboxylating), EC 2.3.1.179, 2.3.1.180, 2.3.1.41, 2.3.1.85, 2.3.1.86
   CO(2) + 3-Oxododecanoyl-[acp] + holo-[acyl-carrier protein] ⇌ decanoyl-[acyl-carrier protein] + carboxyacetyl-[acyl-carrier protein]  (intracellular)
   Genes: APP7_1112
   KEGG R04963

30. Decanoyl-[acyl-carrier protein]:malonyl-CoA C-acyltransferase(decarboxylating, oxoacyl- and enoyl-reducing), EC 1.3.1.9, 2.3.1.86
   H(+) + NADH(2-) + trans-Dec-2-enoyl-[acp] ⇌ decanoyl-[acyl-carrier protein] + NAD(+)  (intracellular)
   Genes: APP7_0850 or APP7_0798
   KEGG R04961

31. Decanoyl-[acyl-carrier protein]:malonyl-CoA C-acyltransferase(decarboxylating, oxoacyl- and enoyl-reducing and thioester-hydrolysing), EC 1.3.1.10, 2.3.1.85
   H(+) + trans-Dec-2-enoyl-[acp] + NADPH ⇌ decanoyl-[acyl-carrier protein] + NADP(+)  (intracellular)
   Genes: APP7_0798 or APP7_0850
   KEGG R04962

32. Octanoyl-[acyl-carrier protein]:malonyl-CoA C-acyltransferase(decarboxylating, oxoacyl- and enoyl-reducing and thioester-hydrolysing), EC 1.3.1.10, 2.3.1.85
   H(+) + trans-Oct-2-enoyl-[acp] + NADPH ⇌ NADP(+) + octanoyl-[acyl-carrier protein]  (intracellular)
   Genes: APP7_0798 or APP7_0850
   KEGG R04959

33. Hexanoyl-[acyl-carrier protein]:oxoacyl- and enoyl-reducing and thioester-hydrolysing), EC 1.3.1.10, 2.3.1.85
   H(+) + trans-Hex-2-enoyl-[acp] + NADPH ⇌ Hexanoyl-[acp] + NADP(+)  (intracellular)
   Genes: APP7_0798 or APP7_0850
   KEGG R04956

34. Hexanoyl-[acyl-carrier protein]:malonyl-CoA C-acyltransferase(decarboxylating, oxoacyl- and enoyl-reducing), EC 1.3.1.9, 2.3.1.86
   H(+) + NADH(2-) + trans-Hex-2-enoyl-[acp] ⇌ Hexanoyl-[acp] + NAD(+)  (intracellular)
   Genes: APP7_0850 or APP7_0798
   KEGG R04955

35. hexanoyl-[acyl-carrier protein]:malonyl-[acyl-carrier-protein] C-acyltransferase (decarboxylating), EC 2.3.1.179, 2.3.1.180, 2.3.1.41, 2.3.1.85, 2.3.1.86
   CO(2) + 3-Oxooctanoyl-[acp] + holo-[acyl-carrier protein] ⇌ carboxyacetyl-[acyl-carrier protein] + Hexanoyl-[acp]  (intracellular)
   Genes: APP7_1112
   KEGG R04957

36. Octanoyl-[acyl-carrier protein]:malonyl-[acyl-carrier-protein] C-acyltransferase (decarboxylating), EC 2.3.1.179, 2.3.1.180, 2.3.1.41, 2.3.1.85, 2.3.1.86
   CO(2) + 3-Oxodecanoyl-[acp] + holo-[acyl-carrier protein] ⇌ carboxyacetyl-[acyl-carrier protein] + octanoyl-[acyl-carrier protein]  (intracellular)
   Genes: APP7_1112
   KEGG R04960

37. butyryl-[acyl-carrier protein]:malonyl-[acyl-carrier-protein] C-acyltransferase (decarboxylating), EC 2.3.1.179, 2.3.1.180, 2.3.1.41, 2.3.1.85, 2.3.1.86
   CO(2) + 3-Oxohexanoyl-[acp] + holo-[acyl-carrier protein] ⇌ carboxyacetyl-[acyl-carrier protein] + Butyryl-[acp]  (intracellular)
   Genes: APP7_1112
   KEGG R04952

38. Butyryl-[acyl-carrier protein]:malonyl-CoA C-acyltransferase(decarboxylating, oxoacyl- and enoyl-reducing), EC 1.3.1.9, 2.3.1.86
   H(+) + NADH(2-) + But-2-enoyl-[acyl-carrier protein] ⇌ Butyryl-[acp] + NAD(+)  (intracellular)
   Genes: APP7_0850 or APP7_0798
   KEGG R04429

39. Butyryl-[acyl-carrier protein]:malonyl-CoA C-acyltransferase(decarboxylating, oxoacyl- and enoyl-reducing and thioester-hydrolysing), EC 1.3.1.10
   H(+) + But-2-enoyl-[acyl-carrier protein] + NADPH ⇌ Butyryl-[acp] + NADP(+)  (intracellular)
   Genes: APP7_0798 or APP7_0850
   KEGG R04430

40. Octanoyl-[acyl-carrier protein]:malonyl-CoA C-acyltransferase(decarboxylating, oxoacyl- and enoyl-reducing), EC 1.3.1.9, 2.3.1.86
   H(+) + NADH(2-) + trans-Oct-2-enoyl-[acp] ⇌ NAD(+) + octanoyl-[acyl-carrier protein]  (intracellular)
   Genes: APP7_0850 or APP7_0798
   KEGG R04958

41. R07765, EC 1.3.1.93
   H(+) + NADH(2-) + (2E)-Octadecenoyl-[acp] ⇌ Octadecanoyl-[acyl-carrier protein] + NAD(+)  (intracellular)
   Genes: APP7_0798 or APP7_0850
   KEGG R07765

42. Malonyl-CoA:[acyl-carrier-protein] S-malonyltransferase, EC 2.3.1.0, 2.3.1.39, 2.3.1.85, 2.3.1.86
   CoA + carboxyacetyl-[acyl-carrier protein] ⇌ malonyl-CoA(5-) + holo-[acyl-carrier protein]  (intracellular)
   Genes: APP7_2080
   KEGG R01626

43. Acetyl-CoA:carbon-dioxide ligase (ADP-forming), EC 6.4.1.2
   H(+) + malonyl-CoA(5-) + ADP + phosphate ⇌ acetyl-CoA(4-) + ATP + bicarbonate  (intracellular)
   Genes: APP7_0676 or APP7_1546 or APP7_1954 or APP7_1955
   KEGG R00742

44. Palmitate:CoA ligase (AMP-forming), EC 6.2.1.12, 6.2.1.3
   diphosphate(3-) + AMP + palmitoyl-CoA ⇌ palmitate + CoA + ATP  (intracellular)
   Genes: APP7_0421 or APP7_1520
   KEGG R01280

Subsystem: Fatty acid biosynthesis